Inorganic Ion Transport and Metabolism in an organism or community that the file does not name
Subsystem of 1391_or_mb1_mdr_rdr_dp_mb2_lib_bz_fix (JorgeAEP/JorgeEspejel_MasterThesis), a genome-scale metabolic model of an organism or community that the file does not name. It holds 38 reactions and 26 genes.
The model file names no subsystems; reactions are grouped by the subsystem or pathway that their identifiers have in BiGG, VMH, KEGG or MetaCyc, so a group may be only a fragment of its pathway.

1. Arsenate reductase, EC 1.20.4.1
   Arsenate + 2 Reduced glutathione + H+ -> Arsenite + Oxidized glutathione + H2O  (cytosol)
   Genes: OHNHND_04567
   MetaNetX MNXR96113

2. Cadmium (+2) transport in via permease (no H+)
   Cadmium [periplasm] -> Cadmium [cytosol]
   Rhea 28707, 28708; MetaNetX MNXR96499

3. Chloride transport out via proton antiport (2:1) (periplasm)
   2 Chloride [cytosol] + H+ [periplasm] -> 2 Chloride [periplasm] + H+ [cytosol]
   Genes: OHNHND_04367
   Rhea 29567, 29568; MetaNetX MNXR96796

4. FMNH2-dependent monooxygenase (methanesulfonate), EC 1.14.14.34, 1.14.14.5
   Reduced FMN + Methanesulfonate + O2 -> Formaldehyde + FMN + H+ + H2O + Sulfite  (cytosol)
   Rhea 29307, 29308; KEGG R10206; MetaNetX MNXR99487

5. Iron (II) transport via ABC system (periplasm)
   ATP [cytosol] + Fe2+ [periplasm] + H2O [cytosol] -> ADP [cytosol] + Fe2+ [cytosol] + H+ [cytosol] + Phosphate [cytosol]
   Genes: OHNHND_01957
   MetaNetX MNXR99504

6. Ferroxidase, EC 1.16.3.1
   4 Fe2+ + 4 H+ + O2 -> 4 Iron (Fe3+) + 2 H2O  (cytosol)
   Genes: OHNHND_02349
   Rhea 11148, 11149; KEGG R00078; MetaNetX MNXR99561

7. Iron transport from ferric-dicitrate via ABC system (periplasm)
   ATP [cytosol] + Fe(III)dicitrate [periplasm] + H2O [cytosol] -> ADP [cytosol] + 2 Citrate [cytosol] + Iron (Fe3+) [cytosol] + H+ [cytosol] + Phosphate [cytosol]
   Genes: OHNHND_00064
   MetaNetX MNXR99508

8. Fe-enterobactin transport via ABC system (periplasm), EC 3.6.3.34
   ATP [cytosol] + Fe-enterobactin [periplasm] + H2O [cytosol] -> ADP [cytosol] + Fe-enterobactin [cytosol] + H+ [cytosol] + Phosphate [cytosol]
   MetaNetX MNXR99546

9. Fe-enterobactin reduction (Fe(III)-unloading)
   FADH2 + 2 Fe-enterobactin -> 2 Enterochelin + FAD + 2 Fe2+ + 2 H+  (cytosol)
   MetaNetX MNXR99543

10. Enterochelin transport (secretion periplasm)
   Enterochelin [periplasm] + H+ [periplasm] -> Enterochelin [extracellular space] + H+ [cytosol]
   Genes: OHNHND_01280
   MetaNetX MNXR99548

11. Ferroxamine Fe3-loading reaction (spontaneous)
   Iron (Fe3+) + Ferroxamine minus Fe(3) -> Generic ferrioxamine-Fe-III  (extracellular space)
   Genes: none (spontaneous)
   MetaNetX MNXR143101

12. Ferroxidase, EC 1.16.3.1
   4 Fe2+ + 4 H+ + O2 -> 4 Iron (Fe3+) + 2 H2O  (periplasm)
   Genes: OHNHND_00144
   Rhea 11148, 11149; KEGG R00078; MetaNetX MNXR99561

13. Iron (III) transport via ABC system (periplasm to cytoplasm), EC 3.6.3.30
   ATP [cytosol] + Iron (Fe3+) [periplasm] + H2O [cytosol] -> ADP [cytosol] + Iron (Fe3+) [cytosol] + H+ [cytosol] + Phosphate [cytosol]
   Genes: OHNHND_00084
   Rhea 12332, 12333; MetaNetX MNXR99525

14. Molybdate transport via ABC system (periplasm), EC 3.6.3.29
   ATP [cytosol] + H2O [cytosol] + Molybdate [periplasm] -> ADP [cytosol] + H+ [cytosol] + Molybdate [cytosol] + Phosphate [cytosol]
   Genes: OHNHND_00084 or OHNHND_00442
   Rhea 22020, 22021; MetaNetX MNXR101689

15. Sodium proton antiporter (H:NA is 2) (periplasm)
   2 H+ [periplasm] + Sodium [cytosol] -> 2 H+ [cytosol] + Sodium [periplasm]
   Genes: OHNHND_00884
   Rhea 29251, 29252; MetaNetX MNXR101915

16. Sodium transport out via proton antiport (cytoplasm to periplasm)
   H+ [periplasm] + Sodium [cytosol] -> H+ [cytosol] + Sodium [periplasm]
   Genes: OHNHND_00652 or OHNHND_04499
   Rhea 29419, 29420; MetaNetX MNXR101803

17. Ammonia reversible transport (periplasm)
   Ammonium [periplasm] <-> Ammonium [cytosol]
   Genes: OHNHND_02175 (can also be spontaneous)
   Rhea 28747, 28748; MetaNetX MNXR101950

18. Nitrate transport in via nitrite antiport (periplasm)
   Nitrite [cytosol] + Nitrate [periplasm] -> Nitrite [periplasm] + Nitrate [cytosol]
   Genes: OHNHND_04440
   Rhea 28743, 28744; MetaNetX MNXR101995

19. O2 transport via diffusion (periplasm)
   O2 [periplasm] <-> O2 [cytosol]
   Genes: none (spontaneous)
   MetaNetX MNXR102090

20. Phosphate reversible transport via symport (periplasm)
   H+ [periplasm] + Phosphate [periplasm] -> H+ [cytosol] + Phosphate [cytosol]
   Genes: OHNHND_02667
   Rhea 29939, 29940; MetaNetX MNXR102872

21. Salmochelin s2 Fe III import
   H+ [periplasm] + Salmochelin-S2-Fe-III [extracellular space] -> H+ [cytosol] + Salmochelin-S2-Fe-III [periplasm]
   Genes: OHNHND_04304
   MetaNetX MNXR104249

22. Salmochelin s2 Fe III transport via ABC system periplasm
   ATP [cytosol] + H2O [cytosol] + Salmochelin-S2-Fe-III [periplasm] -> ADP [cytosol] + H+ [cytosol] + Phosphate [cytosol] + Salmochelin-S2-Fe-III [cytosol]
   MetaNetX MNXR104247

23. Salmochelin s2 Fe III reduction and offloading
   Reduced riboflavin + 2 Salmochelin-S2-Fe-III -> 2 Fe2+ + 2 H+ + Riboflavin + 2 Salmochelin-S2  (cytosol)
   MetaNetX MNXR104246

24. Salmochelin s2 hydrolase
   H2O + Salmochelin-S2 -> Salmochelin-S1 + Salmochelin-SX + H+  (cytosol)
   MetaNetX MNXR104250

25. Salmochelin s1 hydrolase
   H2O + Salmochelin-S1 -> 2,3-dihydroxybenzoylserine + Salmochelin-SX + 2 H+  (cytosol)
   MetaNetX MNXR104243

26. Salmochelin S4 Fe III transport via ABC system periplasm
   ATP [cytosol] + H2O [cytosol] + Salmochelin-S4-Fe-III [periplasm] -> ADP [cytosol] + H+ [cytosol] + Phosphate [cytosol] + Salmochelin-S4-Fe-III [cytosol]
   MetaNetX MNXR104256

27. Salmochelin S4 Fe III reduction Fe III unloading
   Reduced riboflavin + 2 Salmochelin-S4-Fe-III -> 2 Fe2+ + 2 H+ + Riboflavin + 2 Salmochelin-S4  (cytosol)
   MetaNetX MNXR104255

28. Salmochelin S4 transport secretion periplasm
   H+ [periplasm] + Salmochelin-S4 [periplasm] -> H+ [cytosol] + Salmochelin-S4 [extracellular space]
   MetaNetX MNXR104261

29. Selenite transport via diffusion, cytosol
   Selenite [extracellular space] <-> Selenite [cytosol]
   Rhea 34891, 34892; MetaNetX MNXR104325

30. SELt
   Selenate [extracellular space] <-> Selenate [cytosol]

31. Selenate reductase
   Menaquinol 8 + Selenate -> H2O + Menaquinone 8 + Selenite  (cytosol)
   Genes: OHNHND_03870 or OHNHND_04437
   Rhea 34939, 34940; MetaNetX MNXR104323

32. Sulfate transport via ABC system (periplasm), EC 3.6.3.25
   ATP [cytosol] + H2O [cytosol] + Sulfate [periplasm] -> ADP [cytosol] + H+ [cytosol] + Phosphate [cytosol] + Sulfate [cytosol]
   Genes: OHNHND_00084 or OHNHND_00442 or OHNHND_01092
   Rhea 10192, 10193; MetaNetX MNXR104655

33. Thiosulfate transport via ABC system (periplasm), EC 3.6.3.25
   ATP [cytosol] + H2O [cytosol] + Thiosulfate [periplasm] -> ADP [cytosol] + H+ [cytosol] + Phosphate [cytosol] + Thiosulfate [cytosol]
   Genes: OHNHND_00084 or OHNHND_00442
   Rhea 29871, 29872; MetaNetX MNXR104964

34. Potassium ABC transporter (periplasm), EC 3.6.3.10, 3.6.3.12
   ATP [cytosol] + H2O [cytosol] + Potassium [periplasm] -> ADP [cytosol] + H+ [cytosol] + Potassium [cytosol] + Phosphate [cytosol]
   Genes: OHNHND_02060 or (OHNHND_02056 and OHNHND_02060)
   Rhea 16777, 16778; MetaNetX MNXR100657

35. Potassium transport out via proton antiport (periplasm)
   H+ [periplasm] + Potassium [cytosol] -> H+ [cytosol] + Potassium [periplasm]
   Genes: OHNHND_04845
   Rhea 29467, 29468; MetaNetX MNXR100939

36. Potassium transport in via proton symport (periplasm)
   H+ [periplasm] + Potassium [periplasm] -> H+ [cytosol] + Potassium [cytosol]
   Genes: OHNHND_02047 or OHNHND_04563
   Rhea 28490, 28491; MetaNetX MNXR100951

37. Zinc (Zn+2) ABC transporter, efflux (periplasm), EC 3.6.3.5
   ATP [cytosol] + H2O [cytosol] + Zinc [cytosol] -> ADP [cytosol] + H+ [cytosol] + Phosphate [cytosol] + Zinc [periplasm]
   Genes: OHNHND_03736
   Rhea 20621, 20622; MetaNetX MNXR105277

38. Zinc (Zn+2) transport via ABC system (periplasm), EC 3.6.3.5
   ATP [cytosol] + H2O [cytosol] + Zinc [periplasm] -> ADP [cytosol] + H+ [cytosol] + Phosphate [cytosol] + Zinc [cytosol]
   Genes: OHNHND_04423
   Rhea 29795, 29796; MetaNetX MNXR105281

Genes: OHNHND_04567, OHNHND_04367, OHNHND_01957, OHNHND_00064, OHNHND_00084, OHNHND_01280, OHNHND_02349, OHNHND_00144, OHNHND_02060, OHNHND_02056, OHNHND_02047, OHNHND_04563, OHNHND_04845, OHNHND_00442, OHNHND_00884, OHNHND_00652, OHNHND_04499, OHNHND_02175, OHNHND_04440, OHNHND_02667, OHNHND_04304, OHNHND_03870, OHNHND_04437, OHNHND_01092, OHNHND_03736, OHNHND_04423